Methane metabolism in an organism or community that the file does not name
Subsystem of iANEO_SB607 (Midnighter/FROG), a genome-scale metabolic model of an organism or community that the file does not name. It holds 3 reactions and 3 genes.
The model file names no subsystems; reactions are grouped by the subsystem or pathway that their identifiers have in BiGG, VMH, KEGG or MetaCyc, so a group may be only a fragment of its pathway.

1. D-fructose-1,6-bisphosphate D-glyceraldehyde-3-phosphate-lyase (glycerone-phosphate-forming), EC 4.1.2.13
   D-fructose-1,6-bisphosphate <-> Glycerone-phosphate + Glyceraldehyde3-phosphate  (cytosol)
   Genes: CLNEO_18530

2. ATP:D-fructose-6-phosphate 1-phosphotransferase, EC 2.7.1.11
   ATP + D-fructose-6-phosphate -> ADP + H+ + D-fructose-1,6-bisphosphate  (cytosol)
   Genes: CLNEO_18950

3. D-Fructose-1,6-bisphosphate 1-phosphohydrolase, EC 3.1.3.11
   H2O + D-fructose-1,6-bisphosphate -> Phosphate + D-fructose-6-phosphate  (cytosol)
   Genes: CLNEO_28920

Genes: CLNEO_18530, CLNEO_18950, CLNEO_28920